One subsystem of Stanieria-Cyanosphaera (paromita98/RECONSTRUCTION-OF-GENOME-SCALE-METABOLIC-MODEL), a genome-scale metabolic model of Stanieria cyanosphaera: 21 reactions.

1. L-tyrosine carboxy-lyase (tyramine-forming), EC 4.1.1.28, 4.1.1.25
   H+ + L-Tyrosine -> CO2 + Tyramine  (cytosol)

2. Tyramine:oxygen oxidoreductase(deaminating)(flavin-containing), EC 1.4.3.4, 1.4.3.9
   H2O + O2 + Tyramine -> H2O2 + NH3 + 4-Hydroxyphenylacetaldehyde  (cytosol)

3. 4-Hydroxyphenylacetaldehyde:NAD+ oxidoreductase, EC 1.2.1.5
   H2O + NAD + 4-Hydroxyphenylacetaldehyde <-> 2 H+ + NADH + 4-Hydroxyphenylacetate  (cytosol)

4. 3,4-Dihydroxy-L-phenylalanine carboxy-lyase, EC 4.1.1.28, 4.1.1.25
   H+ + L-Dopa -> CO2 + Dopamine  (cytosol)

5. 4-(2-Aminoethyl)-1,2-benzenediol:oxygen oxidoreductase(deaminating)(flavin-containing), EC 1.4.3.4, 1.4.3.9
   H2O + O2 + Dopamine -> H2O2 + NH3 + Protocatechuatealdehyde  (cytosol)

6. Tryptamine:oxygen oxidoreductase(deaminating)(flavin-containing), EC 1.4.3.4, 1.4.3.9
   H2O + O2 + Tryptamine -> H2O2 + NH3 + Indoleacetaldehyde  (cytosol)

7. Aminoacetone:oxygen oxidoreductase(deaminating)(flavin-containing), EC 1.4.3.4, 1.4.3.9
   H2O + O2 + Aminoacetone -> H2O2 + NH3 + 2-Oxopropanal  (cytosol)

8. 4-[(1R)-2-Amino-1-hydroxyethyl]-1,2-benzenediol:oxygen oxidoreductase(deaminating)(flavin-containing), EC 1.4.3.4, 1.4.3.9
   H2O + O2 + Arterenol -> H2O2 + NH3 + 3,4-Dihydroxymandelaldehyde  (cytosol)

9. Phenethylamine:oxygen oxidoreductase (deaminating), EC 1.4.3.4, 1.4.3.9
   H2O + O2 + Phenethylamine -> H2O2 + NH3 + alpha-Tolualdehyde  (cytosol)

10. 5-Hydroxytryptamine:oxygen oxidoreductase(deaminating)(flavin-containing), EC 1.4.3.4, 1.4.3.9
   H2O + O2 + Serotonin -> H2O2 + NH3 + 5-Hydroxyindoleacetaldehyde  (cytosol)

11. 4-[(1R)-1-Hydroxy-2-(methylamino)ethyl]-1,2-benzenediol:oxygen oxidoreductase(deaminating)(flavin-containing), EC 1.4.3.4, 1.4.3.9
   H2O + O2 + L-Adrenaline -> H2O2 + 3,4-Dihydroxymandelaldehyde + Methanamine  (cytosol)

12. N-Acetylputrescine:oxygen oxidoreductase(deaminating)(flavin-containing), EC 1.4.3.4, 1.4.3.9
   H2O + O2 + N-Acetylputrescine -> H2O2 + NH3 + N4-Acetylaminobutanal  (cytosol)

13. N-Methylhistamine:oxygen oxidoreductase (deaminating) (copper-containing), EC 1.4.3.4, 1.4.3.9
   H2O + O2 + 3-Methylhistamine -> H2O2 + NH3 + Methylimidazoleacetaldehyde  (cytosol)

14. 3-Methoxytyramine:oxygen oxidoreductase (deaminating) (copper-containing), EC 1.4.3.4, 1.4.3.9
   H2O + O2 + 3-Methoxytyramine -> H2O2 + NH3 + 3-Methoxy-4-hydroxyphenylacetaldehyde  (cytosol)

15. L-Normetanephrine:oxygen oxidoreductase (deaminating) (copper-containing), EC 1.4.3.4, 1.4.3.9
   H2O + O2 + L-Normetanephrine -> H2O2 + NH3 + 3-Methoxy-4-hydroxyphenylglycolaldehyde  (cytosol)

16. L-Metanephrine:oxygen oxidoreductase (deaminating) (flavin-containing), EC 1.4.3.4, 1.4.3.9
   H2O + O2 + L-Metanephrine -> H2O2 + Methanamine + 3-Methoxy-4-hydroxyphenylglycolaldehyde  (cytosol)

17. 3-Hydroxykynurenamine:oxygen oxidoreductase(deaminating)(flavin-containing), EC 1.4.3.4, 1.4.3.9
   O2 + 3-Hydroxykynurenamine -> H2O2 + NH3 + Quinoline-4,8-diol  (cytosol)

18. 5-Hydroxykynurenamine:oxygen oxidoreductase(deaminating)(flavin-containing), EC 1.4.3.4, 1.4.3.9
   O2 + 5-Hydroxykynurenamine -> H2O2 + NH3 + Quinoline-4,6-diol  (cytosol)

19. didemethylcitalopram:oxygen oxidoreductase(deaminating)(flavin-containing), EC 1.4.3.4, 1.4.3.9
   H2O + O2 + Didemethylcitalopram -> H2O2 + NH3 + Citalopram aldehyde  (cytosol)

20. Citalopram:oxygen oxidoreductase(deaminating)(flavin-containing), EC 1.4.3.4, 1.4.3.9
   H2O + O2 + Citalopram -> H2O2 + Citalopram aldehyde + (CH3)2NH  (cytosol)

21. Demethylcitalopram:oxygen oxidoreductase(deaminating)(flavin-containing), EC 1.4.3.4, 1.4.3.9
   H2O + O2 + Demethylcitalopram -> H2O2 + Methanamine + Citalopram aldehyde  (cytosol)

Subsystem: TYR-DEG-4HPAC